One subsystem of E. coli pgi16h (JBEI/jqmm), a genome-scale metabolic model of Escherichia coli str. K-12 substr. MG1655: 10 reactions and 11 genes.

- L Alanine <-> D Alanine in the cytosol. Alanine racemase (EC 5.1.1.1), encoded by alr.
- D Alanine + Flavin adenine dinucleotide oxidized + H2O -> Flavin adenine dinucleotide reduced + Ammonium + Pyruvate in the cytosol. D-Amino acid dehydrogenase (EC 1.4.99.1), encoded by dadA.
- 2 Oxoglutarate + L Alanine <-> L Glutamate + Pyruvate in the cytosol. L-alanine transaminase (EC 2.6.1.2), no gene assigned.
- 2 Oxoglutarate + L Aspartate <-> L Glutamate + Oxaloacetate in the cytosol. Aspartate transaminase (EC 2.6.1.1), encoded by aspC.
- L Alanine -> D Alanine in the cytosol. ALARi, encoded by dadX.
- 3 Methyl 2 oxobutanoate + L Alanine -> Pyruvate + L Valine in the cytosol. VPAMT, encoded by avtA.
- L Asparagine + H2O -> L Aspartate + Ammonium in the cytosol. L-asparaginase (EC 3.5.1.1, 3.5.1.38, 3.5.5.4), encoded by ansA or ansB or iaaA.
- L Aspartate + ATP + L Glutamine + H2O -> AMP + L Asparagine + L Glutamate + H + Diphosphate in the cytosol. Asparagine synthase (glutamine-hydrolysing) (EC 6.3.5.4), encoded by asnB.
- L Aspartate + ATP + Ammonium -> AMP + L Asparagine + H + Diphosphate in the cytosol. Asparagine synthetase (EC 6.3.1.1, 6.3.5.4), encoded by asnA.
- L Aspartate -> Fumarate + Ammonium in the cytosol. L-aspartase (EC 4.3.1.1), encoded by aspA.

Genes: alr, dadX, ansA, ansB, iaaA, asnB, asnA, aspA, aspC, dadA, avtA

Subsystem: Alanine and Aspartate Metabolism